RNA degradation - Candidatus Carsonella ruddii HT
KEGG pathway crt03018
Organism: Candidatus Carsonella ruddii HT (Prokaryotes > Bacteria > other Gammaproteobacteria > Carsonella)
Derived from the reference map by orthology, which does not show that the pathway is active here.
Class: Genetic Information Processing > Folding, sorting and degradation

Genes
dnaK (A355_074): chaperone protein DnaK [K04043]
groEL (A355_056): chaperonin GroEL [K04077; EC 5.6.1.7]
